# Cardiolipin Biosynthesis CL(18:1(11Z)/22:5(7Z,10Z,13Z,16Z,19Z)/18:1(9Z)/16:1(9Z)) (SMP0079006, PW080022)

Organism: Bos taurus
Category: Metabolic

## Summary
Cardiolipin (CL) is an important component of the inner mitochondrial membrane where it constitutes about 20% of the total lipid composition. It is essential for the optimal function of numerous enzymes that are involved in mitochondrial energy metabolism. (Wikipedia) Cardiolipin biosynthesis occurs mainly in the mitochondria, but there also exists an alternative synthesis route for CDP-diacylglycerol that takes place in the endoplasmic reticulum. This second route may supplement this pathway. All membrane-localized enzymes are coloured dark green in the image. First, dihydroxyacetone phosphate (or glycerone phosphate) from glycolysis is used by the cytosolic enzyme glycerol-3-phosphate dehydrogenase [NAD(+)] to synthesize sn-glycerol 3-phosphate. Second, the mitochondrial outer membrane enzyme glycerol-3-phosphate acyltransferase esterifies an acyl-group to the sn-1 position of sn-glycerol 3-phosphate to form 1-acyl-sn-glycerol 3-phosphate (lysophosphatidic acid or LPA). Third, the enzyme 1-acyl-sn-glycerol-3-phosphate acyltransferase converts LPA into phosphatidic acid (PA or 1,2-diacyl-sn-glycerol 3-phosphate) by esterifying an acyl-group to the sn-2 position of the glycerol backbone. PA is then transferred to the inner mitochondrial membrane to continue cardiolipin synthesis. Fourth, magnesium-dependent phosphatidate cytidylyltransferase catalyzes the conversion of PA into CDP-diacylglycerol. Fifth, CDP-diacylglycerol--glycerol-3-phosphate 3-phosphatidyltransferase synthesizes phosphatidylglycerophosphate (PGP). Sixth, phosphatidylglycerophosphatase and protein-tyrosine phosphatase dephosphorylates PGP to form phosphatidylglycerol (PG). Last, cardiolipin synthase catalyzes the synthesis of cardiolipin by transferring a phosphatidyl group from a second CDP-diacylglycerol to PG. It requires a divalent metal cation cofactor.

## Proteins
Glycerol-3-phosphate dehydrogenase [NAD(+)], cytoplasmic (GPD1, Q5EA88); Phosphatidate cytidylyltransferase 2 (CDS2, A0JNC1); Dihydroxyacetone phosphate acyltransferase (GNPAT, A4IF87); CDP-diacylglycerol--glycerol-3-phosphate 3-phosphatidyltransferase, mitochondrial (PGS1, Q2KJ28); CRLS1 protein (CRLS1, A5PJS7); Protein tyrosine phosphatase, mitochondrial 1 (PTPMT1, Q2NKZ7); 1-acyl-sn-glycerol-3-phosphate acyltransferase delta (AGPAT4, Q5E9R2)

## Metabolites
CDP-DG(18:1(11Z)/22:5(7Z,10Z,13Z,16Z,19Z)); CDP-DG(18:1(9Z)/16:1(9Z)); CL(18:1(11Z)/22:5(7Z,10Z,13Z,16Z,19Z)/18:1(9Z)/16:1(9Z)); Clupanodonoyl-CoA; Coenzyme A; Cytidine monophosphate; Cytidine triphosphate; Dihydroxyacetone phosphate; Glycerol 3-phosphate; Hydrogen Ion; LPA(18:1(11Z)/0:0); NAD; NADH; PA(18:1(11Z)/22:5(7Z,10Z,13Z,16Z,19Z)); PG(18:1(11Z)/22:5(7Z,10Z,13Z,16Z,19Z)); PGP(18:1(11Z)/22:5(7Z,10Z,13Z,16Z,19Z)); Phosphate; Pyrophosphate; Water; cis-Vaccenoyl-CoA

## Steps
1. NADH + Dihydroxyacetone phosphate + Hydrogen Ion => NAD + Glycerol 3-phosphate; enzyme: Glycerol-3-phosphate dehydrogenase [NAD(+)], cytoplasmic (GPD1)
2. Glycerol 3-phosphate + cis-Vaccenoyl-CoA => Coenzyme A + LPA(18:1(11Z)/0:0); enzyme: Dihydroxyacetone phosphate acyltransferase (GNPAT)
3. Clupanodonoyl-CoA + LPA(18:1(11Z)/0:0) => Coenzyme A + PA(18:1(11Z)/22:5(7Z,10Z,13Z,16Z,19Z)); enzyme: 1-acyl-sn-glycerol-3-phosphate acyltransferase delta (AGPAT4)
4. Transport: PA(18:1(11Z)/22:5(7Z,10Z,13Z,16Z,19Z)) [Mitochondrial Outer Membrane] => PA(18:1(11Z)/22:5(7Z,10Z,13Z,16Z,19Z)) [Mitochondrial Inner Membrane]
5. Cytidine triphosphate + PA(18:1(11Z)/22:5(7Z,10Z,13Z,16Z,19Z)) => CDP-DG(18:1(11Z)/22:5(7Z,10Z,13Z,16Z,19Z)) + Pyrophosphate; enzyme: Phosphatidate cytidylyltransferase 2 (CDS2); EC 2.7.7.41
6. CDP-DG(18:1(11Z)/22:5(7Z,10Z,13Z,16Z,19Z)) + Glycerol 3-phosphate => Cytidine monophosphate + PGP(18:1(11Z)/22:5(7Z,10Z,13Z,16Z,19Z)); enzyme: CDP-diacylglycerol--glycerol-3-phosphate 3-phosphatidyltransferase, mitochondrial (PGS1); EC 2.7.8.5
7. Water + PGP(18:1(11Z)/22:5(7Z,10Z,13Z,16Z,19Z)) => Phosphate + PG(18:1(11Z)/22:5(7Z,10Z,13Z,16Z,19Z)); enzyme: Protein tyrosine phosphatase, mitochondrial 1 (PTPMT1)
8. CDP-DG(18:1(9Z)/16:1(9Z)) + PG(18:1(11Z)/22:5(7Z,10Z,13Z,16Z,19Z)) => Cytidine monophosphate + CL(18:1(11Z)/22:5(7Z,10Z,13Z,16Z,19Z)/18:1(9Z)/16:1(9Z)); enzyme: CRLS1 protein (CRLS1)

## Linked pathways
Glycolysis via Dihydroxyacetone phosphate